AGORA2 Clostridium sp ATCC BAA 442: Pyrimidine synthesis
Organism: Clostridium sp ATCC BAA 442
23 reactions and 19 genes.

- 2 ATP + L-glutamine + Water + Bicarbonate -> 2 ADP + Carbamoyl phosphate + L-glutamate + 2 proton + hydrogenphosphate in the cytosol. Carbamoyl-Phosphate Synthase (Glutamine-Hydrolysing) (EC 6.3.5.5), encoded by HMPREF0239_RS03410 and HMPREF0239_RS03405. Rhea 18636; KEGG R00575; MetaNetX MNXR96485.
- L-aspartate + Carbamoyl phosphate -> N-Carbamoyl-L-aspartate + proton + hydrogenphosphate in the cytosol. aspartate carbamoyltransferase (EC 2.1.3.2), encoded by HMPREF0239_RS06865. Rhea 20016; KEGG R01397; MetaNetX MNXR96080.
- (S)-dihydroorotate + Water <-> N-Carbamoyl-L-aspartate + proton in the cytosol. Dihydroorotase (EC 3.5.2.3), encoded by HMPREF0239_RS10365. Rhea 24299; KEGG R01993; MetaNetX MNXR97428.
- ATP + L-glutamine + Water + UTP -> ADP + CTP + L-glutamate + 2 proton + hydrogenphosphate in the cytosol. CTP Synthase (Glutamine) (EC 6.3.4.2), no gene assigned. Rhea 26429; KEGG R00573; MetaNetX MNXR96945.
- (S)-dihydroorotate + Ubiquinone-8 -> Orotate + Ubiquinol-8 in the cytosol. dihydoorotic acid dehydrogenase (quinone8) (EC 1.3.5.2), encoded by HMPREF0239_RS10380 and HMPREF0239_RS10375. MetaNetX MNXR68704.
- Orotate + 5-Phospho-alpha-D-ribose 1-diphosphate -> Orotidine 5-phosphate + Diphosphate in the cytosol. Orotidine-5-phosphate pyrophosphate phosphoribosyltransferase (EC 2.4.2.10), encoded by HMPREF0239_RS17990. MetaNetX MNXR69599.
- proton + Orotidine 5-phosphate -> Carbon dioxide + UMP in the cytosol. Orotidine-5-Phosphate Decarboxylase (EC 4.1.1.23), encoded by HMPREF0239_RS10370. Rhea 11599; KEGG R00965; MetaNetX MNXR102190.
- (S)-dihydroorotate + Menaquinone 8 -> Menaquinol 8 + Orotate in the cytosol. dihydroorotic acid (menaquinone-8) (EC 1.3.5.2), encoded by HMPREF0239_RS10380 and HMPREF0239_RS10375. MetaNetX MNXR26702.
- ATP + Uridine -> ADP + proton + UMP in the cytosol. Uridine Kinase (ATP:Uridine) (EC 2.7.1.213, 2.7.1.48), encoded by HMPREF0239_RS09035 or (HMPREF0239_RS04780 or HMPREF0239_RS07650). KEGG R00964; MetaNetX MNXR105162.
- Cytidine + dCTP -> CMP + dCDP + proton in the cytosol. cytidine kinase (dCTP:Cytidine) (EC 2.7.1.48), encoded by HMPREF0239_RS09035. MetaNetX MNXR73903.
- Cytidine + dUTP -> CMP + dUDP + proton in the cytosol. cytidine kinase (dUTP:Cytidine) (EC 2.7.1.48), encoded by HMPREF0239_RS09035. MetaNetX MNXR73904.
- Cytidine + dATP -> CMP + dADP + proton in the cytosol. cytidine kinase (dATP:Cytidine) (EC 2.7.1.48), encoded by HMPREF0239_RS09035. MetaNetX MNXR59265.
- Cytidine + dGTP -> CMP + dGDP + proton in the cytosol. cytidine kinase (dGTP:Cytidine) (EC 2.7.1.48), encoded by HMPREF0239_RS09035. MetaNetX MNXR73843.
- Cytidine + dTTP -> CMP + dTDP + proton in the cytosol. cytidine kinase (dTTP:Cytidine) (EC 2.7.1.48), encoded by HMPREF0239_RS09035. MetaNetX MNXR73844.
- GTP + Uridine -> GDP + proton + UMP in the cytosol. uridine kinase (GTP:Uridine) (EC 2.7.1.48), encoded by HMPREF0239_RS09035 or (HMPREF0239_RS07650 or HMPREF0239_RS04780). KEGG R00968; MetaNetX MNXR105163.
- ITP(3-) + Uridine -> proton + IDP(3-) + UMP in the cytosol. uridine kinase (ITP:Uridine) (EC 2.7.1.48), encoded by HMPREF0239_RS09035 or (HMPREF0239_RS04780 or HMPREF0239_RS07650). KEGG R00970; MetaNetX MNXR105164.
- Uridine + UTP -> proton + UDP + UMP in the cytosol. uridine kinase (UTP:Uridine) (EC 2.7.1.48), encoded by HMPREF0239_RS09035. MetaNetX MNXR73712.
- dCTP + Uridine -> dCDP + proton + UMP in the cytosol. uridine kinase (dCTP:Uridine) (EC 2.7.1.48), encoded by HMPREF0239_RS09035. MetaNetX MNXR73895.
- dUTP + Uridine -> dUDP + proton + UMP in the cytosol. uridine kinase (dUTP:Uridine) (EC 2.7.1.48), encoded by HMPREF0239_RS09035. MetaNetX MNXR73896.
- dATP + Uridine -> dADP + proton + UMP in the cytosol. uridine kinase (dATP:Uridine) (EC 2.7.1.48), encoded by HMPREF0239_RS09035. MetaNetX MNXR59266.
- dGTP + Uridine -> dGDP + proton + UMP in the cytosol. uridine kinase (dGTP:Uridine) (EC 2.7.1.48), encoded by HMPREF0239_RS09035. MetaNetX MNXR73814.
- dTTP + Uridine -> dTDP + proton + UMP in the cytosol. uridine kinase (dTTP:Uridine) (EC 2.7.1.48), encoded by HMPREF0239_RS09035. MetaNetX MNXR73845.
- alpha-D-Ribose 5-phosphate + uracil <-> Water + Pseudouridine 5-phosphate in the cytosol. yUMP synthetase (EC 4.2.1.70), encoded by (HMPREF0239_RS14200 and HMPREF0239_RS07430) or (unknown gene and HMPREF0239_RS00660 and HMPREF0239_RS09505 and HMPREF0239_RS15440 and (HMPREF0239_RS08795 or HMPREF0239_RS03570 or HMPREF0239_RS04585) and unknown gene). MetaNetX MNXR70083.